Clostridium_innocuum_HFG2 (aitorres2/Analysis-of-Metabolic-Interactions-in-a-Synthetic-Consortium-Including-Butyrogenic-Gut-Microbes): Spodoptera littoralis pheromone biosynthesis
Organism: [Clostridium] innocuum
35 reactions and 4 genes.

1. 3-Hydroxypropionyl-CoA hydro-lyase (rxn02181_c0), EC 4.2.1.116
   3-Hydroxypropanoyl-CoA <-> H2O + Acrylyl-CoA  (cytosol)
   Genes: contig_5_34738_33959
   KEGG R03045; MetaNetX MNXR100691

2. myristoyl-CoA:acetylCoA C-myristoyltransferase (rxn02804_c0), EC 2.3.1.9, 2.3.1.16
   Acetyl-CoA + Myristoyl-CoA <-> CoA + 3-Oxopalmitoyl-CoA  (cytosol)
   Genes: contig_5_40512_41693 or contig_5_39095_40291
   KEGG R03991; MetaNetX MNXR95203

3. (S)-3-Hydroxyhexadecanoyl-CoA:NAD+ oxidoreductase (rxn03239_c0), EC 1.1.1.35
   NAD + (S)-3-Hydroxyhexadecanoyl-CoA <-> H+ + NADH + 3-Oxopalmitoyl-CoA  (cytosol)
   Genes: contig_5_35675_34839
   KEGG R04737; MetaNetX MNXR100548

4. 3-Hydroxyisopentyl-CoA hydro-lyase (rxn02888_c0), EC 4.2.1.17
   3-Hydroxyisovaleryl-CoA <-> H2O + H+ + Dimethylacryloyl-CoA  (cytosol)
   Genes: contig_5_34738_33959
   KEGG R04137; MetaNetX MNXR97882

5. (S)-3-Hydroxydodecanoyl-CoA hydro-lyase (rxn02911_c0), EC 4.2.1.17
   (S)-3-Hydroxydodecanoyl-CoA <-> H2O + (2E)-Dodecenoyl-CoA  (cytosol)
   Genes: contig_5_34738_33959
   KEGG R04170; MetaNetX MNXR97890

6. (2S,3S)-3-Hydroxy-2-methylbutanoyl-CoA hydro-liase (rxn02934_c0), EC 4.2.1.17
   2-methyl-3-hydroxy-butyryl-CoA <-> H2O + Tiglyl-CoA  (cytosol)
   Genes: contig_5_34738_33959
   KEGG R04204; MetaNetX MNXR97894

7. Enoyl-CoA-hydratase-1 (rxn13450_c0), EC 4.2.1.17
   H2O + H+ + Tiglyl-CoA <-> 3-Hydroxy-2-methyl-butyryl-CoA  (cytosol)
   Genes: contig_5_34738_33959

8. (S)-3-Hydroxyisobutyryl-CoA hydro-lyase (rxn02949_c0), EC 4.2.1.17
   H2O + Methacrylyl-CoA <-> (S)-3-Hydroxyisobutyryl-CoA  (cytosol)
   Genes: contig_5_34738_33959
   MetaNetX MNXR97885

9. (S)-3-Hydroxyhexadecanoyl-CoA hydro-lyase (rxn03240_c0), EC 4.2.1.17
   (S)-3-Hydroxyhexadecanoyl-CoA <-> H2O + (2E)-Hexadecenoyl-CoA  (cytosol)
   Genes: contig_5_34738_33959
   KEGG R04738; MetaNetX MNXR97892

10. (S)-3-Hydroxydodecanoyl-CoA:NAD+ oxidoreductase (rxn03242_c0), EC 1.1.1.35
   NAD + (S)-3-Hydroxydodecanoyl-CoA <-> H+ + NADH + 3-Oxododecanoyl-CoA  (cytosol)
   Genes: contig_5_35675_34839
   KEGG R04741; MetaNetX MNXR100546

11. (S)-Hydroxydecanoyl-CoA:NAD+ oxidoreductase (rxn03244_c0), EC 1.1.1.35
   NAD + (S)-Hydroxydecanoyl-CoA <-> H+ + NADH + 3-Oxodecanoyl-CoA  (cytosol)
   Genes: contig_5_35675_34839
   KEGG R04743; MetaNetX MNXR100545

12. (S)-Hydroxydecanoyl-CoA hydro-lyase (rxn03245_c0), EC 4.2.1.17
   (S)-Hydroxydecanoyl-CoA <-> H2O + (2E)-Decenoyl-CoA  (cytosol)
   Genes: contig_5_34738_33959
   KEGG R04744; MetaNetX MNXR97889

13. (S)-Hydroxyoctanoyl-CoA:NAD+ oxidoreductase (rxn03246_c0), EC 1.1.1.35
   NAD + (S)-Hydroxyoctanoyl-CoA <-> H+ + NADH + 3-Oxooctanoyl-CoA  (cytosol)
   Genes: contig_5_35675_34839
   KEGG R04745; MetaNetX MNXR100544

14. (S)-Hydroxyoctanoyl-CoA hydro-lyase (rxn03247_c0), EC 4.2.1.17
   (S)-Hydroxyoctanoyl-CoA <-> H2O + (2E)-Octenoyl-CoA  (cytosol)
   Genes: contig_5_34738_33959
   KEGG R04746; MetaNetX MNXR97888

15. (S)-Hydroxyhexanoyl-CoA:NAD+ oxidoreductase (rxn03249_c0), EC 1.1.1.35
   NAD + (S)-Hydroxyhexanoyl-CoA <-> H+ + NADH + 3-Oxohexanoyl-CoA  (cytosol)
   Genes: contig_5_35675_34839
   KEGG R04748; MetaNetX MNXR100543

16. (S)-Hydroxyhexanoyl-CoA hydro-lyase (rxn03250_c0), EC 4.2.1.17
   (S)-Hydroxyhexanoyl-CoA <-> H2O + (2E)-Hexenoyl-CoA  (cytosol)
   Genes: contig_5_34738_33959
   KEGG R04749; MetaNetX MNXR97886

17. cis-2-Methyl-5-isopropylhexa-2,5-dienoyl-CoA hydro-lyase (rxn04274_c0), EC 4.2.1.17
   H2O + cis-2-Methyl-5-isopropylhexa-2,5-dienoyl-CoA <-> 3-Hydroxy-2,6-dimethyl-5-methylene-heptanoyl-CoA  (cytosol)
   Genes: contig_5_34738_33959
   KEGG R06411; MetaNetX MNXR110228

18. trans-2-Methyl-5-isopropylhexa-2,5-dienoyl-CoA hydro-lyase (rxn04275_c0), EC 4.2.1.17
   H2O + trans-2-Methyl-5-isopropylhexa-2,5-dienoyl-CoA <-> 3-Hydroxy-2,6-dimethyl-5-methylene-heptanoyl-CoA  (cytosol)
   Genes: contig_5_34738_33959
   KEGG R06412; MetaNetX MNXR110229

19. (3S)-3-hydroxyacyl-CoA hydro-lyase (rxn04751_c0), EC 4.2.1.17
   H2O + 5-Carboxy-2-pentenoyl-CoA <-> H+ + (3S)-3-Hydroxyadipyl-CoA  (cytosol)
   Genes: contig_5_34738_33959
   MetaNetX MNXR110666

20. (3S)-3-Hydroxyacyl-CoA:NAD+ oxidoreductase (rxn06037_c0), EC 1.1.1.35
   NAD + (S)-3-Hydroxyacyl-CoA <-> H+ + NADH + 3-Oxoacyl-CoA  (cytosol)
   Genes: contig_5_35675_34839
   KEGG R01778; MetaNetX MNXR100551

21. (3S)-3-Hydroxyacyl-CoA hydro-lyase (rxn06216_c0), EC 4.2.1.17
   (S)-3-Hydroxyacyl-CoA <-> H2O + trans-2-Enoyl-CoA  (cytosol)
   Genes: contig_5_34738_33959
   KEGG R02685; MetaNetX MNXR107667

22. (3R)-3-Hydroxyacyl-CoA hydro-lyase (rxn06347_c0), EC 4.2.1.17
   (R)-3-Hydroxyacyl-CoA <-> H2O + cis-2,3-Dehydroacyl-CoA  (cytosol)
   Genes: contig_5_34738_33959
   KEGG R03224; MetaNetX MNXR108030

23. (S)-3-Hydroxytetradecanoyl-CoA:NAD+ oxidoreductase (rxn06777_c0), EC 1.1.1.35
   H+ + NADH + 3-Oxotetradecanoyl-CoA -> NAD + (S)-3-Hydroxytetradecanoyl-CoA  (cytosol)
   Genes: contig_5_35675_34839
   KEGG R04739; MetaNetX MNXR100547

24. (S)-3-Hydroxytetradecanoyl-CoA hydro-lyase (rxn03241_c0), EC 4.2.1.17
   (S)-3-Hydroxytetradecanoyl-CoA <-> H2O + (2E)-Tetradecenoyl-CoA  (cytosol)
   Genes: contig_5_34738_33959
   KEGG R04740; MetaNetX MNXR97891

25. rxn07679 (rxn07679_c0), EC 4.2.1.17
   3-Hydroxy-OPC8-CoA <-> H2O + trans-2-Enoyl-OPC8-CoA  (cytosol)
   Genes: contig_5_34738_33959
   KEGG R07889; MetaNetX MNXR111472

26. rxn07680 (rxn07680_c0), EC 1.1.1.35
   NAD + 3-Hydroxy-OPC8-CoA <-> H+ + NADH + 3-Oxo-OPC8-CoA  (cytosol)
   Genes: contig_5_35675_34839
   KEGG R07890; MetaNetX MNXR111473

27. rxn07683 (rxn07683_c0), EC 4.2.1.17
   3-Hydroxy-OPC6-CoA <-> H2O + trans-2-Enoyl-OPC6-CoA  (cytosol)
   Genes: contig_5_34738_33959
   KEGG R07893; MetaNetX MNXR111476

28. rxn07684 (rxn07684_c0), EC 1.1.1.35
   NAD + 3-Hydroxy-OPC6-CoA <-> H+ + NADH + 3-Oxo-OPC6-CoA  (cytosol)
   Genes: contig_5_35675_34839
   KEGG R07894; MetaNetX MNXR111477

29. rxn07687 (rxn07687_c0), EC 4.2.1.17
   3-Hydroxy-OPC4-CoA <-> H2O + trans-2-Enoyl-OPC4-CoA  (cytosol)
   Genes: contig_5_34738_33959
   KEGG R07897; MetaNetX MNXR111480

30. rxn07688 (rxn07688_c0), EC 1.1.1.35
   NAD + 3-Hydroxy-OPC4-CoA <-> H+ + NADH + 3-Oxo-OPC4-CoA  (cytosol)
   Genes: contig_5_35675_34839
   KEGG R07898; MetaNetX MNXR111481

31. rxn07726 (rxn07726_c0), EC 1.1.1.35, 1.1.1.211
   NAD + (6Z,9Z,12Z,15Z,18Z,21Z)-3-Hydroxytetracosahexa-6,9,12,15,18,21- enoyl-CoA <-> H+ + NADH + (6Z,9Z,12Z,15Z,18Z,21Z)-3-Oxotetracosahexa-6,9,12,15,18,21-enoyl-CoA  (cytosol)
   Genes: contig_5_35675_34839
   KEGG R07936; MetaNetX MNXR111519

32. rxn07742 (rxn07742_c0), EC 1.1.1.35, 1.1.1.211
   NAD + (6Z,9Z,12Z,15Z,18Z)-3-Hydroxytetracosapenta-6,9,12,15,18-enoyl-CoA <-> H+ + NADH + (6Z,9Z,12Z,15Z,18Z)-3-Oxotetracosapenta-6,9,12,15,18-enoyl-CoA  (cytosol)
   Genes: contig_5_35675_34839
   KEGG R07952; MetaNetX MNXR111535

33. 3-hydroxy-5-methylhex-4-enoyl-CoA hydro-lyase (rxn07882_c0), EC 4.2.1.17
   H2O + (2E)-5-Methylhexa-2,4-dienoyl-CoA <-> 3-Hydroxy-5-methylhex-4-enoyl-CoA  (cytosol)
   Genes: contig_5_34738_33959
   KEGG R08093; MetaNetX MNXR111672

34. 3-hydroxyacyl-CoA dehydratase (3-hydroxyoctadecanoyl-CoA) (rxn08413_c0), EC 4.2.1.17
   (S)-3-Hydroxyoctadecanoyl-CoA <-> H2O + (2E)-Octadecenoyl-CoA  (cytosol)
   Genes: contig_5_34738_33959

35. Enoyl-CoA hydratase (rxn11152_c0), EC 4.2.1.17
   H2O + H+ + Methacrylyl-CoA <-> 3-Hydroxyisobutyryl-CoA  (cytosol)
   Genes: contig_5_34738_33959